One subsystem of AGORA2 Escherichia coli KTE201, a genome-scale metabolic model of Escherichia coli KTE201, version 2.01: 204 reactions and 77 genes (part 1 of 2).

- 2-Acyl-1-(1-Alkenyl)-Sn-Glycero-3-Phosphate + H2O ⇌ 1-Alkenyl-2-acylglycerol + 2 H+ + phosphate in the cytosol. 2-Acyl-1-(1-alkenyl)-sn-glycero-3-phosphate hydrolase, encoded by WP_001298457.1.
- 1-Alkenyl-2-acylglycerol + CDPcholine ⇌ Choline plasmalogen + CMP + H+ in the cytosol. CDPcholine:1-alkenyl-2-acylglycerol cholinephosphotransferase, encoded by WP_001296197.1.
- 1-alkyl-sn-glycerol 3-phosphate(1-) + Acetyl-CoA + H+ ⇌ 2-Acetyl-1-alkyl-sn-glycero-3-phosphate + CoA in the cytosol. Acetyl-CoA:1-alkyl-sn-glycero-3-phosphate 2-O-acetyltransferase, encoded by WP_000989441.1 or A15C_RS04340.
- 14-methyl-hexa-decanoyl-ACP + CoA ⇌ acyl carrier protein + fa12coa,Anteiso-C17:0 CoA Anteisoheptadecanoyl-CoA in the cytosol. 14-methyl-hexa-decanoyl-ACP[acyl-carrier-protein] transferase (EC 2.3.1.180), encoded by A15C_RS02955 or A15C_RS07850.
- 2-methylbutanoyl-CoA(4-) + acyl carrier protein ⇌ 2-methylbutanoyl-ACP,2-methylbutyryl-ACP + CoA in the cytosol. 2-methylbutanoyl-CoA[acyl-carrier-protein] transferase (EC 2.3.1.180), encoded by A15C_RS02955 or A15C_RS07850.
- 12-methyl-tetra-decanoyl-ACP + CoA ⇌ acyl carrier protein + fa4coa,Anteiso-C15:0 CoA Anteisopentadecanoyl-CoA in the cytosol. 12-methyl-tetra-decanoyl-ACP[acyl-carrier-protein] transferase (EC 2.3.1.180), encoded by A15C_RS02955 or A15C_RS07850.
- acyl carrier protein + isobutyryl-CoA(4-) ⇌ 2-methylpropionyl-ACP,isobutyryl-ACP + CoA in the cytosol. 2-methylpropionyl-CoA[acyl-carrier-protein] transferase (EC 2.3.1.180), encoded by A15C_RS07850 or A15C_RS02955.
- 14-methyl-pentadecanoyl-ACP + CoA ⇌ acyl carrier protein + fa6coa,Iso-C16:0 CoA Isohexadecanoyl-CoA in the cytosol. 14-methyl-pentadecanoyl-ACP[acyl-carrier-protein] transferase (EC 2.3.1.180), encoded by A15C_RS02955 or A15C_RS07850.
- 15-methyl-hexa-decanoyl-ACP + CoA ⇌ acyl carrier protein + fa11coa, Iso-C17:0 CoA Isoheptadecanoyl-CoA in the cytosol. 15-methyl-hexa-decanoyl-ACP[acyl-carrier-protein] transferase (EC 2.3.1.180), encoded by A15C_RS02955 or A15C_RS07850.
- 13-methyl-tetra-decanoyl-ACP + CoA ⇌ acyl carrier protein + fa3coa,Iso-C15:0 CoA Isopentadecanoyl-CoA in the cytosol. 13-methyl-tetra-decanoyl-ACP[acyl-carrier-protein] transferase (EC 2.3.1.180), encoded by A15C_RS07850 or A15C_RS02955.
- 12-methyl-tridecanoyl-ACP + CoA ⇌ acyl carrier protein + fa1coa,Iso-C14:0 CoA Isotetradecanoyl-CoA in the cytosol. 12-methyl-tridecanoyl-ACP[acyl-carrier-protein] transferase (EC 2.3.1.180), encoded by A15C_RS02955 or A15C_RS07850.
- acyl carrier protein + Isovaleryl-CoA ⇌ 3-methylbutanoyl-ACP,isovaleryl-ACP + CoA in the cytosol. 3-methylbutanoyl-CoA[acyl-carrier-protein] transferase (EC 2.3.1.180), encoded by A15C_RS02955 or A15C_RS07850.
- CoA + Palmitoyl-ACP (n-C16:0ACP) ⇌ acyl carrier protein + Palmitoyl-CoA (n-C16:0CoA) in the cytosol. hexadecanoyl-ACP[acyl-carrier-protein] transferase (EC 2.3.1.180), encoded by A15C_RS02955 or A15C_RS07850.
- CoA + Octadecanoyl-ACP (n-C18:0ACP) ⇌ acyl carrier protein + Stearoyl-CoA (n-C18:0CoA) in the cytosol. stearyl-ACP[acyl-carrier-protein] transferase (EC 2.3.1.180), encoded by A15C_RS02955 or A15C_RS07850.
- CoA + Myristoyl-ACP (n-C14:0ACP) ⇌ acyl carrier protein + Tetradecanoyl-CoA (n-C14:0CoA) in the cytosol. tetradecanoyl-ACP[acyl-carrier-protein] transferase (EC 2.3.1.180), encoded by A15C_RS02955 or A15C_RS07850.
- 1-tetradecanoyl-sn-glycerol 3-phosphate + Tetradecanoyl-CoA (n-C14:0CoA) → CoA + 1,2-ditetradecanoyl-sn-glycerol 3-phosphate in the cytosol. myristoyl-1-acylglycerol-3-phosphate O-acyltransferase (EC 2.3.1.51), encoded by WP_001443202.1 or A15C_RS17605 or WP_000965712.1.
- CTP + H+ + 1,2-ditetradecanoyl-sn-glycerol 3-phosphate → CDP-1,2-ditetradecanoylglycerol + Diphosphate in the cytosol. CDP-diacylglycerol synthetase (n-C14:0) (EC 2.7.7.41), encoded by WP_000922440.1 or A15C_RS20305 or A15C_RS06185.
- CDP-1,2-ditetradecanoylglycerol + H2O → CMP + 2 H+ + 1,2-ditetradecanoyl-sn-glycerol 3-phosphate in the cytosol. CDP-Diacylglycerol pyrophostatase (n-C14:0) (EC 3.6.1.26), encoded by WP_001298413.1 or A15C_RS12965.
- CDP-1,2-ditetradecanoylglycerol + Glycerol 3-phosphate → CMP + H+ + Phosphatidylglycerophosphate (ditetradecanoyl, n-C14:0) in the cytosol. Phosphatidylglycerol synthase (n-C14:0) (EC 2.7.8.5), encoded by WP_001160187.1 or A15C_RS03555 or A15C_RS06190.
- H2O + Phosphatidylglycerophosphate (ditetradecanoyl, n-C14:0) → Phosphatidylglycerol (ditetradecanoyl, n-C14:0) + phosphate in the cytosol. phosphatidylglycerol phosphate phosphatase (n-C14:0) (EC 3.1.3.27), encoded by (WP_000154049.1 or A15C_RS11220) or (A15C_RS06570 or WP_001256548.1).
- 2 Phosphatidylglycerol (ditetradecanoyl, n-C14:0) ⇌ cardiolipin (tetratetradecanoyl, n-C14:0) + Glycerol in the cytosol. myristoyl-cardiolipin synthase (EC 2.7.8.-), encoded by A15C_RS09715 or A15C_RS06715.
- 2 Phosphatidylglycerol (dihexadecanoyl, n-C16:0) ⇌ cardiolipin (tetrahexadecanoyl, n-C16:0) + Glycerol in the cytosol. palmitoyl-cardiolipin synthase (EC 2.7.8.-), encoded by A15C_RS06715 or A15C_RS09715.
- 2 Phosphatidylglycerol (dioctadecanoyl, n-C18:0) ⇌ cardiolipin (tetraoctadecanoyl, n-C18:0) + Glycerol in the cytosol. stearoyl-cardiolipin synthase (EC 2.7.8.-), encoded by A15C_RS06715 or A15C_RS09715.
- 2 Phosphatidylglycerol (12-methyl-tetradecanoyl, anteiso-C15) ⇌ cardiolipin (12-methyl-tetradecanoyl, anteiso-C15) + Glycerol in the cytosol. anteisopentadecanoyl-cardiolipin synthase (EC 2.7.8.-), encoded by A15C_RS09715 or A15C_RS06715.
- 2 Phosphatidylglycerol (14-methyl-hexadecanoyl, anteiso-C17) ⇌ cardiolipin (14-methyl-hexadecanoyl, anteiso-C17) + Glycerol in the cytosol. anteisoheptadecanoyl-cardiolipin synthase (EC 2.7.8.-), encoded by A15C_RS06715 or A15C_RS09715.
- 2 Phosphatidylglycerol (12-methyltridecanoyl, iso-C14) ⇌ cardiolipin (12-methyl-tridecanoyl, iso-C14) + Glycerol in the cytosol. isotetradecanoyl-cardiolipin synthase (EC 2.7.8.-), encoded by A15C_RS06715 or A15C_RS09715.
- 2 Phosphatidylglycerol (13-methyltetradecanoyl, iso-C15) ⇌ cardiolipin (13-methyl-tetradecanoyl, iso-C15) + Glycerol in the cytosol. isopentadecanoyl-cardiolipin synthase (EC 2.7.8.-), encoded by A15C_RS09715 or A15C_RS06715.
- 2 Phosphatidylglycerol (14-methylpentadecanoyl, iso-C16) ⇌ cardiolipin (14-methyl-pentadecanoyl, iso-C16) + Glycerol in the cytosol. isohexadecanoyl-cardiolipin synthase (EC 2.7.8.-), encoded by A15C_RS09715 or A15C_RS06715.
- 2 Phosphatidylglycerol (15-methyl-hexadecanoyl, iso-C17) ⇌ cardiolipin (15-methyl-hexadecanoyl, iso-C17) + Glycerol in the cytosol. isoheptadecanoyl-cardiolipin synthase (EC 2.7.8.-), encoded by A15C_RS06715 or A15C_RS09715.
- Glycerol + NAD+ → glycerone + H+ + NADH in the cytosol. Glycerol dehydrogenase (EC 1.1.1.6), encoded by (WP_000373987.1 or A15C_RS12805 or A15C_RS10515) or (A15C_RS10515 or A15C_RS12805 or WP_000373987.1).
- ATP + Glycerol → ADP + Glycerol 3-phosphate + H+ in the cytosol. Glycerol Kinase (EC 2.7.1.30), encoded by WP_000136799.1 or A15C_RS12925.
- Dodecanoyl-ACP (n-C12:0ACP) + Glycerol 3-phosphate → 1-acyl-sn-glycerol 3-phosphate(2-) + acyl carrier protein in the cytosol. glycerol-3-phosphate acyltransferase (C12:0) (EC 2.3.1.15), encoded by (WP_001272796.1 or A15C_RS23470) or (A15C_RS07860 and A15C_RS17355).
- 1-acyl-sn-glycerol 3-phosphate(2-) + Dodecanoyl-ACP (n-C12:0ACP) → acyl carrier protein + 1,2-didodecanoyl-sn-glycerol 3-phosphate in the cytosol. 1-tetradecanoyl-sn-glycerol 3-phosphate O-acyltransferase (n-C12:0) (EC 2.3.1.51), encoded by A15C_RS17605 or WP_001443202.1 or WP_000965712.1.
- CTP + H+ + 1,2-didodecanoyl-sn-glycerol 3-phosphate → CDP-1,2-didodecanoylglycerol + Diphosphate in the cytosol. CDP-diacylglycerol synthetase (n-C12:0) (EC 2.7.7.41), encoded by A15C_RS06185 or WP_000922440.1 or A15C_RS20305.
- CDP-1,2-didodecanoylglycerol + H2O → CMP + 2 H+ + 1,2-didodecanoyl-sn-glycerol 3-phosphate in the cytosol. CDP-Diacylglycerol pyrophostatase (n-C12:0) (EC 3.6.1.26), encoded by A15C_RS12965 or WP_001298413.1.
- CDP-1,2-didodecanoylglycerol + Glycerol 3-phosphate → CMP + H+ + Phosphatidylglycerophosphate (didodecanoyl, n-C12:0) in the cytosol. Phosphatidylglycerol synthase (n-C12:0) (EC 2.7.8.5), encoded by A15C_RS06190 or WP_001160187.1 or A15C_RS03555.
- H2O + Phosphatidylglycerophosphate (didodecanoyl, n-C12:0) → Phosphatidylglycerol (didodecanoyl, n-C12:0) + phosphate in the cytosol. phosphatidylglycerol phosphate phosphatase (n-C14:0) (EC 3.1.3.27), encoded by (WP_000154049.1 or A15C_RS11220) or (WP_001256548.1 or A15C_RS06570).
- CDP-1,2-didodecanoylglycerol + L-serine → CMP + H+ + phosphatidylserine (didodecanoyl, n-C12:0) in the cytosol. Phosphatidylserine syntase (n-C12:0) (EC 2.7.8.8), encoded by A15C_RS00040.
- H+ + phosphatidylserine (didodecanoyl, n-C12:0) → CO2 + phosphatidylethanolamine (didodecanoyl, n-C12:0) in the cytosol. Phosphatidylserine decarboxylase (n-C12:0) (EC 4.1.1.65), encoded by A15C_RS22775.
- 1-acyl-sn-glycerol 3-phosphate(2-) + H2O → laurate + Glycerol 3-phosphate + H+ in the cytosol. Lysophospholipase L1 (2-acylglycerophosphotidate, n-C12:0) (EC 3.1.1.5), encoded by WP_000487654.1 or A15C_RS13510.
- Glycerol 3-phosphate + Myristoyl-ACP (n-C14:0ACP) → 1-tetradecanoyl-sn-glycerol 3-phosphate + acyl carrier protein in the cytosol. glycerol-3-phosphate acyltransferase (C14:0) (EC 2.3.1.15), encoded by (A15C_RS23470 or WP_001272796.1) or (A15C_RS07860 and A15C_RS17355).
- 1-tetradecanoyl-sn-glycerol 3-phosphate + Myristoyl-ACP (n-C14:0ACP) → acyl carrier protein + 1,2-ditetradecanoyl-sn-glycerol 3-phosphate in the cytosol. 1-tetradecanoyl-sn-glycerol 3-phosphate O-acyltransferase (n-C14:0) (EC 2.3.1.51), encoded by WP_000965712.1 or WP_001443202.1 or A15C_RS17605.
- 1-tetradecanoyl-sn-glycerol 3-phosphate + H2O → Glycerol 3-phosphate + H+ + tetradecanoate (n-C14:0) in the cytosol. Lysophospholipase L1 (2-acylglycerophosphotidate, n-C14:0) (EC 3.1.1.5), encoded by A15C_RS13510 or WP_000487654.1.
- Glycerol 3-phosphate + cis-tetradec-7-enoyl-[acyl-carrier protein] (n-C14:1) → 1-tetradec-7-enoyl-sn-glycerol 3-phosphate + acyl carrier protein in the cytosol. glycerol-3-phosphate acyltransferase (C14:1) (EC 2.3.1.15), encoded by (WP_001272796.1 or A15C_RS23470) or (A15C_RS07860 and A15C_RS17355).
- 1-tetradec-7-enoyl-sn-glycerol 3-phosphate + cis-tetradec-7-enoyl-[acyl-carrier protein] (n-C14:1) → acyl carrier protein + 1,2-ditetradec-7-enoyl-sn-glycerol 3-phosphate in the cytosol. 1-tetradec-7-enoyl-sn-glycerol 3-phosphate O-acyltransferase (n-C14:1) (EC 2.3.1.51), encoded by WP_001443202.1 or A15C_RS17605 or WP_000965712.1.
- CTP + H+ + 1,2-ditetradec-7-enoyl-sn-glycerol 3-phosphate → CDP-1,2-ditetradec-7-enoylglycerol + Diphosphate in the cytosol. CDP-diacylglycerol synthetase (n-C14:1) (EC 2.7.7.41), encoded by A15C_RS06185 or A15C_RS20305 or WP_000922440.1.
- CDP-1,2-ditetradec-7-enoylglycerol + H2O → CMP + 2 H+ + 1,2-ditetradec-7-enoyl-sn-glycerol 3-phosphate in the cytosol. CDP-Diacylglycerol pyrophostatase (n-C14:1) (EC 3.6.1.26), encoded by A15C_RS12965 or WP_001298413.1.
- CDP-1,2-ditetradec-7-enoylglycerol + Glycerol 3-phosphate → CMP + H+ + Phosphatidylglycerophosphate (ditetradec-7-enoyl, n-C14:1) in the cytosol. Phosphatidylglycerol synthase (n-C14:1) (EC 2.7.8.5), encoded by A15C_RS06190 or WP_001160187.1 or A15C_RS03555.
- H2O + Phosphatidylglycerophosphate (ditetradec-7-enoyl, n-C14:1) → Phosphatidylglycerol (ditetradec-7-enoyl, n-C14:1) + phosphate in the cytosol. phosphatidylglycerol phosphate phosphatase (n-C14:1) (EC 3.1.3.27), encoded by (A15C_RS11220 or WP_000154049.1) or (WP_001256548.1 or A15C_RS06570).
- CDP-1,2-ditetradec-7-enoylglycerol + L-serine → CMP + H+ + phosphatidylserine (ditetradec-7-enoyl, n-C14:1) in the cytosol. Phosphatidylserine syntase (n-C14:1) (EC 2.7.8.8), encoded by A15C_RS00040.
- H+ + phosphatidylserine (ditetradec-7-enoyl, n-C14:1) → CO2 + phosphatidylethanolamine (ditetradec-7-enoyl, n-C14:1) in the cytosol. Phosphatidylserine decarboxylase (n-C14:1) (EC 4.1.1.65), encoded by A15C_RS22775.
- 1-tetradec-7-enoyl-sn-glycerol 3-phosphate + H2O → Glycerol 3-phosphate + H+ + tetradecenoate (n-C14:1) in the cytosol. Lysophospholipase L1 (2-acylglycerophosphotidate, n-C14:1) (EC 3.1.1.5), encoded by WP_000487654.1 or A15C_RS13510.
- Glycerol 3-phosphate + Palmitoyl-ACP (n-C16:0ACP) → 1-hexadecanoyl-sn-glycerol 3-phosphate + acyl carrier protein in the cytosol. glycerol-3-phosphate acyltransferase (C16:0) (EC 2.3.1.15), encoded by (WP_001272796.1 or A15C_RS23470) or (A15C_RS17355 and A15C_RS07860).
- 1-hexadecanoyl-sn-glycerol 3-phosphate + Palmitoyl-CoA (n-C16:0CoA) → CoA + 1,2-dihexadecanoyl-sn-glycerol 3-phosphate in the cytosol. palmitoyl-1-acylglycerol-3-phosphate O-acyltransferase (EC 2.3.1.51), encoded by WP_000965712.1 or A15C_RS17605 or WP_001443202.1.
- CTP + H+ + 1,2-dihexadecanoyl-sn-glycerol 3-phosphate → CDP-1,2-dihexadecanoylglycerol + Diphosphate in the cytosol. CDP-diacylglycerol synthetase (n-C16:0) (EC 2.7.7.41), encoded by A15C_RS06185 or WP_000922440.1 or A15C_RS20305.
- CDP-1,2-dihexadecanoylglycerol + H2O → CMP + 2 H+ + 1,2-dihexadecanoyl-sn-glycerol 3-phosphate in the cytosol. CDP-Diacylglycerol pyrophostatase (n-C16:0) (EC 3.6.1.26), encoded by A15C_RS12965 or WP_001298413.1.
- CDP-1,2-dihexadecanoylglycerol + Glycerol 3-phosphate → CMP + H+ + Phosphatidylglycerophosphate (dihexadecanoyl, n-C16:0) in the cytosol. Phosphatidylglycerol synthase (n-C16:0) (EC 2.7.8.5), encoded by A15C_RS06190 or WP_001160187.1 or A15C_RS03555.
- H2O + Phosphatidylglycerophosphate (dihexadecanoyl, n-C16:0) → Phosphatidylglycerol (dihexadecanoyl, n-C16:0) + phosphate in the cytosol. phosphatidylglycerol phosphate phosphatase (n-C16:0) (EC 3.1.3.27), encoded by (A15C_RS11220 or WP_000154049.1) or (A15C_RS06570 or WP_001256548.1).
- CDP-1,2-dihexadecanoylglycerol + L-serine → CMP + H+ + phosphatidylserine (dihexadecanoyl, n-C16:0) in the cytosol. Phosphatidylserine syntase (n-C16:0) (EC 2.7.8.8), encoded by A15C_RS00040.
- H+ + phosphatidylserine (dihexadecanoyl, n-C16:0) → CO2 + phosphatidylethanolamine (dihexadecanoyl, n-C16:0) in the cytosol. Phosphatidylserine decarboxylase (n-C16:0) (EC 4.1.1.65), encoded by A15C_RS22775.
- 1-hexadecanoyl-sn-glycerol 3-phosphate + Palmitoyl-ACP (n-C16:0ACP) → acyl carrier protein + 1,2-dihexadecanoyl-sn-glycerol 3-phosphate in the cytosol. 1-hexadecanoyl-sn-glycerol 3-phosphate O-acyltransferase (n-C16:0) (EC 2.3.1.51), encoded by WP_001443202.1 or A15C_RS17605 or WP_000965712.1.
- 1-hexadecanoyl-sn-glycerol 3-phosphate + H2O → Glycerol 3-phosphate + H+ + Hexadecanoate (n-C16:0) in the cytosol. Lysophospholipase L1 (2-acylglycerophosphotidate, n-C16:0) (EC 3.1.1.5), encoded by WP_000487654.1 or A15C_RS13510.
- Glycerol 3-phosphate + cis-hexadec-9-enoyl-[acyl-carrier protein] (n-C16:1) → 1-hexadec-9-enoyl-sn-glycerol 3-phosphate + acyl carrier protein in the cytosol. glycerol-3-phosphate acyltransferase (C16:1) (EC 2.3.1.15), encoded by (WP_001272796.1 or A15C_RS23470) or (A15C_RS17355 and A15C_RS07860).
- 1-hexadec-9-enoyl-sn-glycerol 3-phosphate + cis-hexadec-9-enoyl-[acyl-carrier protein] (n-C16:1) → acyl carrier protein + 1,2-dihexadec-9-enoyl-sn-glycerol 3-phosphate in the cytosol. 1-hexadec-7-enoyl-sn-glycerol 3-phosphate O-acyltransferase (n-C16:1) (EC 2.3.1.51), encoded by WP_000965712.1 or A15C_RS17605 or WP_001443202.1.
- CTP + H+ + 1,2-dihexadec-9-enoyl-sn-glycerol 3-phosphate → CDP-1,2-dihexadec-9-enoylglycerol + Diphosphate in the cytosol. CDP-diacylglycerol synthetase (n-C16:1) (EC 2.7.7.41), encoded by WP_000922440.1 or A15C_RS20305 or A15C_RS06185.
- CDP-1,2-dihexadec-9-enoylglycerol + H2O → CMP + 2 H+ + 1,2-dihexadec-9-enoyl-sn-glycerol 3-phosphate in the cytosol. CDP-Diacylglycerol pyrophostatase (n-C16:1) (EC 3.6.1.26), encoded by WP_001298413.1 or A15C_RS12965.
- CDP-1,2-dihexadec-9-enoylglycerol + Glycerol 3-phosphate → CMP + H+ + Phosphatidylglycerophosphate (dihexadec-9-enoyl, n-C16:1) in the cytosol. Phosphatidylglycerol synthase (n-C16:1) (EC 2.7.8.5), encoded by A15C_RS06190 or A15C_RS03555 or WP_001160187.1.
- H2O + Phosphatidylglycerophosphate (dihexadec-9-enoyl, n-C16:1) → Phosphatidylglycerol (dihexadec-9-enoyl, n-C16:1) + phosphate in the cytosol. phosphatidylglycerol phosphate phosphatase (n-C16:1) (EC 3.1.3.27), encoded by (WP_000154049.1 or A15C_RS11220) or (A15C_RS06570 or WP_001256548.1).
- CDP-1,2-dihexadec-9-enoylglycerol + L-serine → CMP + H+ + phosphatidylserine (dihexadec-9-enoyl, n-C16:1) in the cytosol. Phosphatidylserine syntase (n-C16:1) (EC 2.7.8.8), encoded by A15C_RS00040.
- H+ + phosphatidylserine (dihexadec-9-enoyl, n-C16:1) → CO2 + phosphatidylethanolamine (dihexadec-9enoyl, n-C16:1) in the cytosol. Phosphatidylserine decarboxylase (n-C16:1) (EC 4.1.1.65), encoded by A15C_RS22775.
- 1-hexadec-9-enoyl-sn-glycerol 3-phosphate + H2O → Glycerol 3-phosphate + H+ + Hexadecenoate (n-C16:1) in the cytosol. Lysophospholipase L1 (2-acylglycerophosphotidate, n-C16:1) (EC 3.1.1.5), encoded by A15C_RS13510 or WP_000487654.1.
- Glycerol 3-phosphate + Octadecanoyl-ACP (n-C18:0ACP) → 1-octadecanoyl-sn-glycerol 3-phosphate + acyl carrier protein in the cytosol. glycerol-3-phosphate acyltransferase (C18:0) (EC 2.3.1.15), encoded by (A15C_RS23470 or WP_001272796.1) or (A15C_RS17355 and A15C_RS07860).
- 1-octadecanoyl-sn-glycerol 3-phosphate + Stearoyl-CoA (n-C18:0CoA) → CoA + 1,2-dioctadecanoyl-sn-glycerol 3-phosphate in the cytosol. stearoyl-1-acylglycerol-3-phosphate O-acyltransferase (EC 2.3.1.51), encoded by A15C_RS17605 or WP_001443202.1 or WP_000965712.1.
- CTP + H+ + 1,2-dioctadecanoyl-sn-glycerol 3-phosphate → CDP-1,2-dioctadecanoylglycerol + Diphosphate in the cytosol. CDP-diacylglycerol synthetase (n-C18:0) (EC 2.7.7.41), encoded by A15C_RS06185 or WP_000922440.1 or A15C_RS20305.
- CDP-1,2-dioctadecanoylglycerol + H2O → CMP + 2 H+ + 1,2-dioctadecanoyl-sn-glycerol 3-phosphate in the cytosol. CDP-Diacylglycerol pyrophostatase (n-C18:0) (EC 3.6.1.26), encoded by WP_001298413.1 or A15C_RS12965.
- CDP-1,2-dioctadecanoylglycerol + Glycerol 3-phosphate → CMP + H+ + Phosphatidylglycerophosphate (dioctadecanoyl, n-C18:0) in the cytosol. Phosphatidylglycerol synthase (n-C18:0) (EC 2.7.8.5), encoded by WP_001160187.1 or A15C_RS03555 or A15C_RS06190.
- H2O + Phosphatidylglycerophosphate (dioctadecanoyl, n-C18:0) → Phosphatidylglycerol (dioctadecanoyl, n-C18:0) + phosphate in the cytosol. phosphatidylglycerol phosphate phosphatase (n-C18:0) (EC 3.1.3.27), encoded by (WP_000154049.1 or A15C_RS11220) or (A15C_RS06570 or WP_001256548.1).
- CDP-1,2-dioctadecanoylglycerol + L-serine → CMP + H+ + phosphatidylserine (dioctadecanoyl, n-C18:0) in the cytosol. Phosphatidylserine syntase (n-C18:0) (EC 2.7.8.8), encoded by A15C_RS00040.
- H+ + phosphatidylserine (dioctadecanoyl, n-C18:0) → CO2 + phosphatidylethanolamine (dioctadecanoyl, n-C18:0) in the cytosol. Phosphatidylserine decarboxylase (n-C18:0) (EC 4.1.1.65), encoded by A15C_RS22775.
- 1-octadecanoyl-sn-glycerol 3-phosphate + Octadecanoyl-ACP (n-C18:0ACP) → acyl carrier protein + 1,2-dioctadecanoyl-sn-glycerol 3-phosphate in the cytosol. 1-octadecanoyl-sn-glycerol 3-phosphate O-acyltransferase (n-C18:0) (EC 2.3.1.51), encoded by WP_000965712.1 or WP_001443202.1 or A15C_RS17605.
- 1-octadecanoyl-sn-glycerol 3-phosphate + H2O → Glycerol 3-phosphate + H+ + octadecanoate (n-C18:0) in the cytosol. Lysophospholipase L1 (2-acylglycerophosphotidate, n-C18:0) (EC 3.1.1.5), encoded by WP_000487654.1 or A15C_RS13510.
- Glycerol 3-phosphate + cis-octadec-11-enoyl-[acyl-carrier protein] (n-C18:1) → 1-octadec-11-enoyl-sn-glycerol 3-phosphate + acyl carrier protein in the cytosol. glycerol-3-phosphate acyltransferase (C18:1) (EC 2.3.1.15), encoded by (WP_001272796.1 or A15C_RS23470) or (A15C_RS17355 and A15C_RS07860).
- 1-octadec-11-enoyl-sn-glycerol 3-phosphate + cis-octadec-11-enoyl-[acyl-carrier protein] (n-C18:1) → acyl carrier protein + 1,2-dioctadec-11-enoyl-sn-glycerol 3-phosphate in the cytosol. 1-octadec-7-enoyl-sn-glycerol 3-phosphate O-acyltransferase (n-C18:1) (EC 2.3.1.51), encoded by WP_000965712.1 or WP_001443202.1 or A15C_RS17605.
- CTP + H+ + 1,2-dioctadec-11-enoyl-sn-glycerol 3-phosphate → CDP-1,2-dioctadec-11-enoylglycerol + Diphosphate in the cytosol. CDP-diacylglycerol synthetase (n-C18:1) (EC 2.7.7.41), encoded by WP_000922440.1 or A15C_RS20305 or A15C_RS06185.
- CDP-1,2-dioctadec-11-enoylglycerol + H2O → CMP + 2 H+ + 1,2-dioctadec-11-enoyl-sn-glycerol 3-phosphate in the cytosol. CDP-Diacylglycerol pyrophostatase (n-C18:1) (EC 3.6.1.26), encoded by WP_001298413.1 or A15C_RS12965.
- CDP-1,2-dioctadec-11-enoylglycerol + Glycerol 3-phosphate → CMP + H+ + Phosphatidylglycerophosphate (dioctadec-11-enoyl, n-C18:1) in the cytosol. Phosphatidylglycerol synthase (n-C18:1) (EC 2.7.8.5), encoded by A15C_RS06190 or WP_001160187.1 or A15C_RS03555.
- H2O + Phosphatidylglycerophosphate (dioctadec-11-enoyl, n-C18:1) → Phosphatidylglycerol (dioctadec-11-enoyl, n-C18:1) + phosphate in the cytosol. phosphatidylglycerol phosphate phosphatase (n-C18:1) (EC 3.1.3.27), encoded by (WP_000154049.1 or A15C_RS11220) or (WP_001256548.1 or A15C_RS06570).
- CDP-1,2-dioctadec-11-enoylglycerol + L-serine → CMP + H+ + phosphatidylserine (dioctadec-11-enoyl, n-C18:1) in the cytosol. Phosphatidylserine syntase (n-C18:1) (EC 2.7.8.8), encoded by A15C_RS00040.
- H+ + phosphatidylserine (dioctadec-11-enoyl, n-C18:1) → CO2 + phosphatidylethanolamine (dioctadec-11-enoyl, n-C18:1) in the cytosol. Phosphatidylserine decarboxylase (n-C18:1) (EC 4.1.1.65), encoded by A15C_RS22775.
- 1-octadec-11-enoyl-sn-glycerol 3-phosphate + H2O → Glycerol 3-phosphate + H+ + octadecenoate (n-C18:1) in the cytosol. Lysophospholipase L1 (2-acylglycerophosphotidate, n-C18:1) (EC 3.1.1.5), encoded by A15C_RS13510 or WP_000487654.1.
- fa4coa,Anteiso-C15:0 CoA Anteisopentadecanoyl-CoA + Glycerol 3-phosphate + H+ → 1-anteisopentadecanoyl-sn-glycerol 3-phosphate (12-methyl-tetradecanoyl, anteiso-C15) + CoA in the cytosol. anteisopentadecanoyl-glycerol-3-phosphate O-acyltransferase (EC 2.3.1.15), encoded by (WP_001272796.1 or A15C_RS23470) or (A15C_RS07860 and A15C_RS17355).
- 1-anteisopentadecanoyl-sn-glycerol 3-phosphate (12-methyl-tetradecanoyl, anteiso-C15) + fa4coa,Anteiso-C15:0 CoA Anteisopentadecanoyl-CoA → CoA + H+ + 1,2-dianteisopentadecanoyl-sn-glycerol 3-phosphate (12-methyl-tetradecanoyl, anteiso-C15) in the cytosol. anteisopentadecanoyl-1-acylglycerol-3-phosphate O-acyltransferase (EC 2.3.1.51), encoded by A15C_RS17605 or WP_001443202.1 or WP_000965712.1.
- CTP + H+ + 1,2-dianteisopentadecanoyl-sn-glycerol 3-phosphate (12-methyl-tetradecanoyl, anteiso-C15) → CDP-1,2-dianteisopentadecanoylglycerol (12-methyl-tetradecanoyl, anteiso-C15) + Diphosphate in the cytosol. anteisopentadecanoyl-phosphatidate cytidylyltransferase (EC 2.7.7.41), encoded by A15C_RS20305 or WP_000922440.1 or A15C_RS06185.
- CDP-1,2-dianteisopentadecanoylglycerol (12-methyl-tetradecanoyl, anteiso-C15) + Glycerol 3-phosphate → CMP + H+ + Phosphatidylglycerophosphate (12-methyl-tetradecanoyl, anteiso-C15) in the cytosol. anteisopentadecanoyl-CDPdiacylglycerolsn-glycerol-3-phosphate 3-phosphatidyltransferase (EC 2.7.8.5), encoded by A15C_RS06190 or A15C_RS03555 or WP_001160187.1.
- H2O + Phosphatidylglycerophosphate (12-methyl-tetradecanoyl, anteiso-C15) → Phosphatidylglycerol (12-methyl-tetradecanoyl, anteiso-C15) + phosphate in the cytosol. anteisopentadecanoyl-Phosphatidylglycerophosphate phosphohydrolase (EC 3.1.3.27), encoded by (WP_000154049.1 or A15C_RS11220) or (A15C_RS06570 or WP_001256548.1).
- CDP-1,2-dianteisopentadecanoylglycerol (12-methyl-tetradecanoyl, anteiso-C15) + L-serine → CMP + H+ + Phosphatidylserine (12-methyl-tetradecanoyl, anteiso-C15) in the cytosol. anteisopentadecanoyl-CDPdiacylglycerol-serine O-phosphatidyltransferase (EC 2.7.8.8), encoded by A15C_RS00040.
- H+ + Phosphatidylserine (12-methyl-tetradecanoyl, anteiso-C15) → CO2 + Phosphatidylethanolamine (12-methyl-tetradecanoyl, anteiso-C15) in the cytosol. anteisopentadecanoyl-phosphatidylserine decarboxylase (EC 4.1.1.65), encoded by A15C_RS22775.
- fa12coa,Anteiso-C17:0 CoA Anteisoheptadecanoyl-CoA + Glycerol 3-phosphate → 1-anteisoheptadecanoyl-sn-glycerol 3-phosphate (14-methyl-hexadecanoyl, anteiso-C17) + CoA in the cytosol. anteisoheptadecanoyl-glycerol-3-phosphate O-acyltransferase (EC 2.3.1.15), encoded by (A15C_RS23470 or WP_001272796.1) or (A15C_RS17355 and A15C_RS07860).
- 1-anteisoheptadecanoyl-sn-glycerol 3-phosphate (14-methyl-hexadecanoyl, anteiso-C17) + fa12coa,Anteiso-C17:0 CoA Anteisoheptadecanoyl-CoA → CoA + 1,2-dianteisoheptadecanoyl-sn-glycerol 3-phosphate (14-methyl-hexadecanoyl, anteiso-C17) in the cytosol. anteisoheptadecanoyl-1-acylglycerol-3-phosphate O-acyltransferase (EC 2.3.1.51), encoded by WP_000965712.1 or WP_001443202.1 or A15C_RS17605.
- CTP + H+ + 1,2-dianteisoheptadecanoyl-sn-glycerol 3-phosphate (14-methyl-hexadecanoyl, anteiso-C17) → CDP-1,2-dianteisoheptadecanoylglycerol (14-methyl-hexadecanoyl, anteiso-C17) + Diphosphate in the cytosol. anteisoheptadecanoyl-phosphatidate cytidylyltransferase (EC 2.7.7.41), encoded by WP_000922440.1 or A15C_RS20305 or A15C_RS06185.
- CDP-1,2-dianteisoheptadecanoylglycerol (14-methyl-hexadecanoyl, anteiso-C17) + Glycerol 3-phosphate → CMP + H+ + Phosphatidylglycerophosphate (14-methyl-hexadecanoyl, anteiso-C17) in the cytosol. anteisoheptadecanoyl-CDPdiacylglycerolsn-glycerol-3-phosphate 3-phosphatidyltransferase (EC 2.7.8.5), encoded by A15C_RS06190 or WP_001160187.1 or A15C_RS03555.
- H2O + Phosphatidylglycerophosphate (14-methyl-hexadecanoyl, anteiso-C17) → Phosphatidylglycerol (14-methyl-hexadecanoyl, anteiso-C17) + phosphate in the cytosol. anteisoheptadecanoyl-Phosphatidylglycerophosphate phosphohydrolase (EC 3.1.3.27), encoded by (WP_000154049.1 or A15C_RS11220) or (A15C_RS06570 or WP_001256548.1).
- CDP-1,2-dianteisoheptadecanoylglycerol (14-methyl-hexadecanoyl, anteiso-C17) + L-serine → CMP + H+ + Phosphatidylserine (14-methyl-hexadecanoyl, anteiso-C17) in the cytosol. anteisoheptadecanoyl-CDPdiacylglycerol-serine O-phosphatidyltransferase (EC 2.7.8.8), encoded by A15C_RS00040.

Subsystem: Glycerophospholipid metabolism